EMBL GEMs Butyricicoccus pullicaecorum 1 2: Purine and Pyrimidine Biosynthesis
Organism: Butyricicoccus pullicaecorum 1 2
22 reactions and 23 genes.
The model file names no subsystems; reactions are grouped by the subsystem or pathway that their identifiers have in BiGG, VMH, KEGG or MetaCyc, so a group may be only a fragment of its pathway.

- L-Aspartate + GTP + IMP → N6-(1,2-Dicarboxyethyl)-AMP + GDP + 2 H+ + Phosphate in the cytosol. Adenylosuccinate synthase (EC 6.3.4.4), encoded by WP_016146370.1.
- N6-(1,2-Dicarboxyethyl)-AMP ⇌ AMP + Fumarate in the cytosol. Adenylsuccinate lyase (EC 4.3.2.2), encoded by purB [WP_016146650_1].
- (S)-2-[5-Amino-1-(5-phospho-D-ribosyl)imidazole-4-carboxamido]succinate ⇌ 5-Amino-1-(5-Phospho-D-ribosyl)imidazole-4-carboxamide + Fumarate in the cytosol. Adenylosuccinate lyase (EC 4.3.2.2), encoded by purB [WP_016146650_1].
- 10-Formyltetrahydrofolate + 5-Amino-1-(5-Phospho-D-ribosyl)imidazole-4-carboxamide ⇌ 5-Formamido-1-(5-phospho-D-ribosyl)imidazole-4-carboxamide + 5,6,7,8-Tetrahydrofolate in the cytosol. Phosphoribosylaminoimidazolecarboxamide formyltransferase (EC 2.1.2.3), encoded by WP_016148259.1.
- H2O + IMP ⇌ 5-Formamido-1-(5-phospho-D-ribosyl)imidazole-4-carboxamide in the cytosol. IMP cyclohydrolase (EC 3.5.4.10), encoded by WP_016148259.1.
- 10-Formyltetrahydrofolate + N1-(5-Phospho-D-ribosyl)glycinamide ⇌ N2-Formyl-N1-(5-phospho-D-ribosyl)glycinamide + H+ + 5,6,7,8-Tetrahydrofolate in the cytosol. Phosphoribosylglycinamide formyltransferase (EC 2.1.2.2), encoded by purN [WP_016148261_1].
- ATP + N2-Formyl-N1-(5-phospho-D-ribosyl)glycinamide + L-Glutamine + H2O → ADP + 2-(Formamido)-N1-(5-phospho-D-ribosyl)acetamidine + L-Glutamate + H+ + Phosphate in the cytosol. Phosphoribosylformylglycinamidine synthase (EC 6.3.5.3), encoded by WP_016147694.1.
- ATP + 2-(Formamido)-N1-(5-phospho-D-ribosyl)acetamidine → ADP + 5-amino-1-(5-phospho-D-ribosyl)imidazole + 2 H+ + Phosphate in the cytosol. Phosphoribosylaminoimidazole synthase (EC 6.3.3.1), encoded by WP_016148262.1.
- 5-amino-1-(5-phospho-D-ribosyl)imidazole + ATP + Bicarbonate → 5-phosphoribosyl-5-carboxyaminoimidazole + ADP + H+ + Phosphate in the cytosol. Phosphoribosylaminoimidazole carboxylase (EC 6.3.4.18), encoded by WP_016147963.1.
- 5-amino-1-(5-phospho-D-ribosyl)imidazole-4-carboxylate ⇌ 5-phosphoribosyl-5-carboxyaminoimidazole in the cytosol. Phosphoribosylaminoimidazole carboxylase (mutase rxn) (EC 5.4.99.18), encoded by WP_016147963.1 or purE [WP_016148265_1].
- L-Aspartate + Carbamoyl phosphate → N-Carbamoyl-L-aspartate + H+ + Phosphate in the cytosol. Aspartate carbamoyltransferase (EC 2.1.3.2), encoded by WP_016147124.1 and WP_016147125.1.
- (S)-Dihydroorotate + H2O ⇌ N-Carbamoyl-L-aspartate + H+ in the cytosol. Dihydroorotase (EC 3.5.2.3), encoded by WP_016147322.1 or WP_016149003.1.
- ATP + L-Glutamine + H2O + UTP → ADP + CTP + L-Glutamate + 2 H+ + Phosphate in the cytosol. CTP synthase (glutamine) (EC 6.3.4.2), encoded by WP_016148636.1.
- (S)-Dihydroorotate + O2 → Hydrogen peroxide + Orotate in the cytosol. Dihydoorotic acid dehydrogenase  irreversible (EC 1.3.99.11), encoded by B5F17_RS01105 [WP_016148177_1] and WP_016148178.1.
- Orotidine 5'-phosphate + Diphosphate ⇌ Orotate + 5-Phospho-alpha-D-ribose 1-diphosphate in the cytosol. Orotate phosphoribosyltransferase (EC 2.4.2.10), encoded by pyrE [WP_016148167_1].
- L-Glutamine + H2O + 5-Phospho-alpha-D-ribose 1-diphosphate → L-Glutamate + Diphosphate + 5-Phospho-beta-D-ribosylamine in the cytosol. Glutamine phosphoribosyldiphosphate amidotransferase (EC 2.4.2.14), encoded by WP_016148263.1.
- ATP + Glycine + 5-Phospho-beta-D-ribosylamine ⇌ ADP + N1-(5-Phospho-D-ribosyl)glycinamide + H+ + Phosphate in the cytosol. Phosphoribosylglycinamide synthase (EC 6.3.4.13), encoded by WP_016148257.1.
- H2O + IMP + NAD+ → H+ + NADH + Xanthosine 5'-phosphate in the cytosol. IMP dehydrogenase (EC 1.1.1.205), encoded by WP_016147984.1.
- ATP + L-Glutamine + H2O + Xanthosine 5'-phosphate → AMP + L-Glutamate + GMP + 2 H+ + Diphosphate in the cytosol. GMP synthase (EC 6.3.5.2), encoded by guaA [WP_016146802_1].
- DATP + GMP ⇌ DADP + GDP in the cytosol. Guanylate kinase  GMPdATP (EC 2.7.4.8), encoded by gmk [WP_040332466_1].
- H+ + Orotidine 5'-phosphate → CO2 + UMP in the cytosol. Orotidine-5'-phosphate decarboxylase (EC 4.1.1.23), encoded by WP_016148182.1.
- 5-amino-1-(5-phospho-D-ribosyl)imidazole-4-carboxylate + L-Aspartate + ATP → (S)-2-[5-Amino-1-(5-phospho-D-ribosyl)imidazole-4-carboxamido]succinate + ADP + H+ + Phosphate in the cytosol. Phosphoribosylaminoimidazolesuccinocarboxamide synthase (EC 6.3.2.6), encoded by purC [WP_016148264_1].

Genes: purB, WP_016146370.1, WP_016148259.1, WP_016147963.1, purE, WP_016147124.1, WP_016147125.1, WP_016148636.1, B5F17_RS01105, WP_016148178.1, WP_016147322.1, WP_016149003.1, purN, gmk, WP_016148263.1, guaA, WP_016147984.1, WP_016148182.1, pyrE, WP_016148257.1, WP_016148262.1, purC, WP_016147694.1